One subsystem of Stanieria-Cyanosphaera (paromita98/RECONSTRUCTION-OF-GENOME-SCALE-METABOLIC-MODEL), a genome-scale metabolic model of Stanieria cyanosphaera: 21 reactions.

reaction | equation | compartment | EC | gene rule | PMID
UDPglucuronate beta-D-glucuronosyltransferase(acceptor-unspecific) | UDPglucuronate + Estrone <=> UDP + Estrone glucuronide | cytosol | 2.4.1.17 | - | -
UDPglucuronate beta-D-glucuronosyltransferase(acceptor-unspecific) | 2 H+ + 2 UDPglucuronate + Bilirubin => 2 UDP + Bilirubin-bisglucuronoside | cytosol | 2.4.1.17 | - | -
UDPglucuronate beta-D-glucuronosyltransferase(acceptor-unspecific) | UDPglucuronate + Androsterone <=> UDP + Androsterone glucuronide | cytosol | 2.4.1.17 | - | -
17beta-hydroxysteroid UDP-glucuronosyltransferase | UDPglucuronate + Testosterone <=> UDP + Testosterone glucuronide | cytosol | 2.4.1.17 | - | -
rxn02078 | H+ + UDPglucuronate + Tretin M => UDP + Retinoyl glucuronide | cytosol | 2.4.1.17 | - | -
UDPglucuronate beta-D-glucuronosyltransferase(acceptor-unspecific) | UDPglucuronate + Estradiol <=> UDP + Estradiol-17beta 3-glucuronide | cytosol | 2.4.1.17 | - | -
UDPglucuronate beta-D-glucuronosyltransferase(acceptor-unspecific) | UDPglucuronate + Etiocholan-3alpha-ol-17-one <=> UDP + Etiocholan-3alpha-ol-17-one 3-glucuronide | cytosol | 2.4.1.17 | - | -
UDPglucuronate beta-D-glucuronosyltransferase(acceptor-unspecific) | UDPglucuronate + 2-Methoxyestrone <=> UDP + 2-Methoxyestrone 3-glucuronide | cytosol | 2.4.1.17 | - | -
UDPglucuronate beta-D-glucuronosyltransferase(acceptor-unspecific) | UDPglucuronate + 2-Methoxyestradiol-17beta <=> UDP + 2-Methoxy-estradiol-17beta 3-glucuronide | cytosol | 2.4.1.17 | - | -
UDPglucuronate beta-D-glucuronosyltransferase(acceptor-unspecific) | UDPglucuronate + Estriol <=> UDP + 16-Glucuronide-estriol | cytosol | 2.4.1.17 | - | -
UDP-glucuronate beta-D-glucuronosyltransferase | UDPglucuronate + Trichloroethanol <=> UDP + Urochloralic acid | cytosol | 2.4.1.17 | - | -
3'-Phosphoadenylylsulfate:phenol sulfotransferase | 3-phosphoadenylylsulfate + Phenol => H+ + Adenosine 3-5-bisphosphate + Arylsulfate | cytosol | 2.8.2.1 | - | -
rxn11787 | UDPglucuronate + SN-38 <=> UDP + SN-38G | cytosol | 2.4.1.17 | - | -
rxn11789 | UDPglucuronate + Codeine <=> UDP + Codeine-6-glucuronide | cytosol | 2.4.1.17 | - | -
rxn11790 | UDPglucuronate + Morphine <=> UDP + Morphine-3-glucuronide | cytosol | 2.4.1.17 | - | -
rxn11791 | UDPglucuronate + Morphine <=> UDP + Morphine-6-glucuronide | cytosol | 2.4.1.17 | - | -
UDPglucuronate beta-D-glucuronosyltransferase (acceptor-unspecific) | UDPglucuronate + ROH <=> UDP + Glucuronide | cytosol | 2.4.1.17 | - | -
UDP-glucuronate glucuronohydrolase | H2O + UDPglucuronate => UDP + Glucuronate | cytosol | 2.4.1.17 | - | -
UDP-glucuronate glucuronohydrolase | H2O + UDPglucuronate => UDP + beta-D-Glucuronic acid | cytosol | 2.4.1.17 | - | -
R09426 | UDPglucuronate + 4-(Methylnitrosamino)-1-(3-pyridyl)-1-butanol <=> UDP + 4-(Methylnitrosamino)-1-(3-pyridyl)-1-butanol glucuronide | cytosol | 2.4.1.17 | - | -
R09427 | H+ + UDPglucuronate + 4-(Methylnitrosamino)-1-(3-pyridyl)-1-butanol <=> UDP + NNAL-N-glucuronide | cytosol | 2.4.1.17 | - | -

Subsystem: melatonin degradation I